Pathway: Metabolic pathways - Trichoderma asperellum (part 8 of 10)
KEGG pathway tasp01100
Organism: Trichoderma asperellum (Eukaryotes > Fungi > Ascomycetes > Sordariomycetes)
Projected from a reference pathway through KEGG orthologs, so not all of it need apply to this organism.

[Further reactions]
* myo-Inositol + CDP-diacylglycerol <=> 1-Phosphatidyl-D-myo-inositol. CDP-diacylglycerol + myo-Inositol <=> CMP + 1-Phosphatidyl-D-myo-inositol (R01802, EC 2.7.8.11). Catalysed by CDP-diacylglycerol--inositol 3-phosphatidyltransferase: TrAFT101_006302 (36610883), TrAFT101_001903 (36617961).
* 1-Phosphatidyl-D-myo-inositol <=> 1-Phosphatidyl-1D-myo-inositol 3-phosphate. ATP + 1-Phosphatidyl-D-myo-inositol <=> ADP + 1-Phosphatidyl-1D-myo-inositol 3-phosphate (R03362, EC 2.7.1.137). Catalysed by phosphatidylinositol 3-kinase: TrAFT101_010179 (36609516).
* 1-Phosphatidyl-D-myo-inositol <=> 1-Phosphatidyl-1D-myo-inositol 4-phosphate. 1-Phosphatidyl-1D-myo-inositol 4-phosphate + H2O <=> 1-Phosphatidyl-D-myo-inositol + Orthophosphate (R11680, EC 3.1.3.-). Catalysed by phosphatidylinositol 4-phosphatase: TrAFT101_005673 (36615039).
* 1-Phosphatidyl-1D-myo-inositol 4-phosphate <=> 1-Phosphatidyl-D-myo-inositol 4,5-bisphosphate. 1-Phosphatidyl-D-myo-inositol 4,5-bisphosphate + H2O <=> 1-Phosphatidyl-1D-myo-inositol 4-phosphate + Orthophosphate (R04404, EC 3.1.3.36). Catalysed by inositol polyphosphate 5-phosphatase INPP5B/F: TrAFT101_009339 (36617391); synaptojanin: TrAFT101_007112 (36617209).
* (GlcN)1 (Ino(acyl)-P)1 (Man)3 (EtN)1 (P)1 <=> (GlcN)1 (Ino(acyl)-P)1 (Man)4 (EtN)1 (P)1. Dolichyl phosphate D-mannose + G00149 <=> Dolichyl phosphate + G00140 (R07129, EC 2.4.1.-). Catalysed by GPI mannosyltransferase 4: SMP3 (36616136).
* (GlcN)1 (Ino(acyl)-P)1 (Man)4 (EtN)1 (P)1 <=> (GlcN)1 (Ino(acyl)-P)1 (Man)4 (EtN)2 (P)2. Phosphatidylethanolamine + G00140 <=> 1,2-Diacyl-sn-glycerol + G00141 (R05923, EC 2.7.-.-). Catalysed by GPI ethanolamine phosphate transferase 2/3 subunit F: TrAFT101_006070; GPI ethanolamine phosphate transferase 3 subunit O: TrAFT101_010422.
* (GlcN)1 (Ino(acyl)-P)1 (Man)4 (EtN)2 (P)2 <=> (GlcN)1 (Ino(acyl)-P)1 (Man)4 (EtN)3 (P)3. Phosphatidylethanolamine + G00141 <=> 1,2-Diacyl-sn-glycerol + G00151 (R05924, EC 2.7.-.-). Catalysed by GPI ethanolamine phosphate transferase 2/3 subunit F: TrAFT101_006070; ethanolamine phosphate transferase 2 subunit G: TrAFT101_011456.
* Menaquinone <=> Menaquinol. Menaquinone + H+ + NADH <=> Menaquinol + NAD+ (R02964, EC 1.6.5.2). Catalysed by NAD(P)H dehydrogenase (quinone): ALTA7 (36609268).
* 4-Hydroxybenzoate <=> Benzoate. Benzoate + [Reduced NADPH---hemoprotein reductase] + Oxygen <=> 4-Hydroxybenzoate + [Oxidized NADPH---hemoprotein reductase] + H2O (R01295, EC 1.14.14.92). Catalysed by benzoate 4-monooxygenase: TrAFT101_010875 (36609312).
* 2-Polyprenyl-6-methoxyphenol <=> 2-Polyprenyl-6-methoxy-1,4-benzoquinone. 2-Polyprenyl-6-methoxyphenol + Oxygen <=> 2-Polyprenyl-6-methoxy-1,4-benzoquinone + H2O (R08773, EC 1.14.13.-). Catalysed by 4-hydroxy-3-polyprenylbenzoate 5-hydroxylase / 2-methoxy-6-polyprenylphenol 4-hydroxylase: TrAFT101_003846.
* 2-Polyprenyl-6-methoxy-1,4-benzoquinone <=> 2-Polyprenyl-3-methyl-6-methoxy-1,4-benzoquinone. 2-Polyprenyl-6-methoxy-1,4-benzoquinone + S-Adenosyl-L-methionine <=> 2-Polyprenyl-3-methyl-6-methoxy-1,4-benzoquinone + S-Adenosyl-L-homocysteine (R08774). Catalysed by 2-methoxy-6-polyprenyl-1,4-benzoquinol methylase: TrAFT101_003345.
* L-Homocysteine <=> L-Methionine. S-Methyl-L-methionine + L-Homocysteine <=> 2 L-Methionine (R11063, EC 2.1.1.10). Catalysed by homocysteine S-methyltransferase: TrAFT101_009785 (36616409).
* Sucrose <=> D-Glucose + D-Fructose. Sucrose + H2O <=> D-Fructose + D-Glucose (R00801, EC 3.2.1.20, 3.2.1.26). Catalysed by alpha-glucosidase: TrAFT101_002379 (36607641), TrAFT101_000605 (36614235), TrAFT101_007143 (36617202), TrAFT101_004623 (36618282); beta-fructofuranosidase: TrAFT101_006458 (36610505), TrAFT101_009587 (36616438).
* alpha,alpha-Trehalose <=> D-Glucose. alpha,alpha-Trehalose + H2O <=> 2 D-Glucose (R00010, EC 3.2.1.28). Catalysed by alpha,alpha-trehalase: TrAFT101_004186 (36611311), TrAFT101_010497 (36612824); alpha,alpha-trehalase: TrAFT101_004438 (36617562).
* UDP-glucose <=> alpha,alpha'-Trehalose 6-phosphate. UDP-glucose + alpha-D-Glucose 6-phosphate <=> UDP + alpha,alpha'-Trehalose 6-phosphate (R02737, EC 2.4.1.15). Catalysed by trehalose 6-phosphate synthase: TrAFT101_003056 (36610076); trehalose 6-phosphate synthase/phosphatase: TrAFT101_000328 (36607475), TrAFT101_005568 (36617013).
* alpha,alpha'-Trehalose 6-phosphate <=> alpha,alpha-Trehalose. alpha,alpha'-Trehalose 6-phosphate + H2O <=> alpha,alpha-Trehalose + Orthophosphate (R02778, EC 3.1.3.12). Catalysed by trehalose 6-phosphate synthase/phosphatase: TrAFT101_000328, TrAFT101_005568.
* Cellulose <=> Cellobiose. Cellulose + H2O <=> Cellulose + Cellobiose (R02886, EC 3.2.1.91). Catalysed by cellulose 1,4-beta-cellobiosidase: CBH1 (36615032); cellulose 1,4-beta-cellobiosidase: CBH2 (36619176).
* Cellobiose <=> D-Glucose. Cellobiose + H2O <=> 2 D-Glucose (R00306, EC 3.2.1.21). Catalysed by beta-glucosidase: TrAFT101_003163, TrAFT101_004028; beta-glucosidase: TrAFT101_003502, TrAFT101_008571, CEL3A, TrAFT101_000176, TrAFT101_010577, TrAFT101_002327, TrAFT101_000083, TrAFT101_001201, CEL3B, TrAFT101_004386, TrAFT101_002385, TrAFT101_006425.
* Cellulose <=> Cellodextrin. Cellulose + H2O <=> Cellulose + Cellodextrin (R11307, EC 3.2.1.4). Catalysed by endoglucanase: EGL5 (36609933), TrAFT101_010989 (36611088), EGL2_2 (36613387), TrAFT101_001591 (36616094), EGL2_1 (36617141); cellulase: EGL1 (36616447).
* Cellodextrin <=> Cellobiose. Cellodextrin + (n-2) H2O <=> (n-2) D-Glucose + Cellobiose (R02887, EC 3.2.1.21). Catalysed by beta-glucosidase: TrAFT101_003163, TrAFT101_004028; beta-glucosidase: TrAFT101_003502, TrAFT101_008571, CEL3A, TrAFT101_000176, TrAFT101_010577, TrAFT101_002327, TrAFT101_000083, TrAFT101_001201, CEL3B, TrAFT101_004386, TrAFT101_002385, TrAFT101_006425.
* Cellodextrin <=> Cellobiose (R11308, EC 3.2.1.4, 3.2.1.91). Catalysed by endoglucanase: EGL5, TrAFT101_010989, EGL2_2, TrAFT101_001591, EGL2_1; cellulose 1,4-beta-cellobiosidase: CBH1; cellulase: EGL1; cellulose 1,4-beta-cellobiosidase: CBH2.
* UDP-glucose <=> 1,3-beta-D-Glucan. UDP-glucose + 1,3-beta-D-Glucan <=> UDP + 1,3-beta-D-Glucan (R03118, EC 2.4.1.34). Catalysed by 1,3-beta-glucan synthase: TrAFT101_005202 (36609179).
* 1,3-beta-D-Glucan <=> D-Glucose. 1,3-beta-D-Glucan + H2O <=> D-Glucose + 1,3-beta-D-Glucan (R00308, EC 3.2.1.39, 3.2.1.58). Catalysed by glucan endo-1,3-beta-D-glucosidase: TrAFT101_010569 (36617353), TrAFT101_001255 (90966083); glucan 1,3-beta-glucosidase: TrAFT101_000157 (36609587), TrAFT101_008075 (36615155), TrAFT101_002621 (36617834), TrAFT101_008490 (36618036).
* beta-D-Glucoside <=> D-Glucose. beta-D-Glucoside + H2O <=> D-Glucose + ROH (R03527, EC 3.2.1.21). Catalysed by beta-glucosidase: TrAFT101_003163, TrAFT101_004028; beta-glucosidase: TrAFT101_003502, TrAFT101_008571, CEL3A, TrAFT101_000176, TrAFT101_010577, TrAFT101_002327, TrAFT101_000083, TrAFT101_001201, CEL3B, TrAFT101_004386, TrAFT101_002385, TrAFT101_006425.
* D-Glucuronolactone <=> D-Glucarate. D-Glucuronolactone + NAD+ + 2 H2O <=> D-Glucarate + NADH + H+ (R02957, EC 1.2.1.3). Catalysed by aldehyde dehydrogenase (NAD+): TrAFT101_004281, CLAH10, TrAFT101_010791, TrAFT101_011752, TrAFT101_010722, TrAFT101_009449, TrAFT101_010820.
* L-Xylulose <=> L-Arabitol. L-Arabitol + NAD+ <=> L-Xylulose + NADH + H+ (R01903, EC 1.1.1.12). Catalysed by L-arabinitol 4-dehydrogenase: LAD1 (36612233), TrAFT101_006844 (36612505).
* O-Succinyl-L-homoserine <=> 2-Oxobutanoate. O-Succinyl-L-homoserine + H2O <=> 2-Oxobutanoate + Succinate + Ammonia (R00999, EC 2.5.1.48). Catalysed by cystathionine gamma-synthase: TrAFT101_005964, TrAFT101_003318, TrAFT101_008300.
* O-Succinyl-L-homoserine <=> L-Homocysteine. O-Succinyl-L-homoserine + Hydrogen sulfide <=> L-Homocysteine + Succinate (R01288, EC 2.5.1.48). Catalysed by cystathionine gamma-synthase: TrAFT101_005964, TrAFT101_003318, TrAFT101_008300.
* Indole-3-acetaldehyde <=> Indole-3-acetate. Indole-3-acetaldehyde + NAD+ + H2O <=> Indole-3-acetate + NADH + H+ (R02678, EC 1.2.1.3). Catalysed by aldehyde dehydrogenase (NAD+): TrAFT101_004281, CLAH10, TrAFT101_010791, TrAFT101_011752, TrAFT101_010722, TrAFT101_009449, TrAFT101_010820.
* (Indol-3-yl)acetamide <=> Indole-3-acetate. (Indol-3-yl)acetamide + H2O <=> Indole-3-acetate + Ammonia (R03096, EC 3.5.1.4). Catalysed by amidase: TrAFT101_010617, TrAFT101_006733, TrAFT101_002180, TrAFT101_000651, TrAFT101_011517, TrAFT101_004691, TrAFT101_006559, TrAFT101_009309, TrAFT101_000359, TrAFT101_007083, TrAFT101_010821, TrAFT101_009314, TrAFT101_008387, TrAFT101_011030.
* 3-Indoleacetonitrile <=> Indole-3-acetate. 3-Indoleacetonitrile + 2 H2O <=> Indole-3-acetate + Ammonia (R03093, EC 3.5.5.1). Catalysed by nitrilase: TrAFT101_008408, TrAFT101_010587, TrAFT101_010905, TrAFT101_004724.
* L-Formylkynurenine <=> Formylanthranilate. L-Formylkynurenine + H2O <=> Formylanthranilate + L-Alanine (R03936, EC 3.7.1.3). Catalysed by kynureninase: KYN1.
* Anthranilate <=> L-Kynurenine. L-Kynurenine + H2O <=> Anthranilate + L-Alanine (R00987, EC 3.7.1.3). Catalysed by kynureninase: KYN1.
* L-Kynurenine <=> 4-(2-Aminophenyl)-2,4-dioxobutanoate. L-Kynurenine + 2-Oxoglutarate <=> 4-(2-Aminophenyl)-2,4-dioxobutanoate + L-Glutamate (R01956, EC 2.6.1.7). Catalysed by kynurenine aminotransferase: TrAFT101_004902 (36608734), TrAFT101_010950 (36609351).
* 3-Hydroxyanthranilate <=> Cinnavalininate. 2 3-Hydroxyanthranilate + 4 Oxygen <=> Cinnavalininate + 2 Superoxide + 2 Hydrogen peroxide + 2 H+ (R02670, EC 1.11.1.21, 1.11.1.6). Catalysed by catalase: TrAFT101_008716, CTA1, TrAFT101_009651, TrAFT101_007872, CAT1, TrAFT101_006839; catalase-peroxidase: TrAFT101_006278, KATG2.
* Nicotinate D-ribonucleotide <=> Nicotinate. Nicotinate D-ribonucleotide + Diphosphate + ADP + Orthophosphate <=> Nicotinate + 5-Phospho-alpha-D-ribose 1-diphosphate + ATP + H2O + H+ (R01724, EC 6.3.4.21). Catalysed by nicotinate phosphoribosyltransferase: TrAFT101_005913 (36608497).
* Nicotinate D-ribonucleotide <=> Deamino-NAD+. Deamino-NAD+ + H2O <=> AMP + Nicotinate D-ribonucleotide (R03004, EC 3.6.1.22). Catalysed by NAD+ diphosphatase: TrAFT101_010402 (36617249).
* Nicotinate D-ribonucleotide <=> Nicotinate D-ribonucleoside. Nicotinate D-ribonucleotide + H2O <=> Nicotinate D-ribonucleoside + Orthophosphate (R03346, EC 3.1.3.-). Catalysed by IMP and pyridine-specific 5'-nucleotidase: ISN1; pyrimidine and pyridine-specific 5'-nucleotidase: TrAFT101_000808 (36607579).
* Nicotinate D-ribonucleoside <=> Nicotinate. Nicotinate D-ribonucleoside + H2O <=> Nicotinate + D-Ribose (R10046, EC 3.2.2.3). Catalysed by uridine nucleosidase: TrAFT101_007581.
* NAD+ <=> NADP+. ATP + NAD+ <=> ADP + NADP+ (R00104, EC 2.7.1.23). Catalysed by NAD+ kinase: TrAFT101_007534 (36608825), TrAFT101_008936 (36618000).
* NAD+ <=> Nicotinamide. NAD+ + Histone N6-acetyl-L-lysine + H2O <=> Nicotinamide + Histone-L-lysine + O-Acetyl-ADP-ribose + H+ (R10633, EC 2.3.1.286). Catalysed by NAD-dependent protein deacetylase SIR2: TrAFT101_007762 (36608900), TrAFT101_009789 (36610812), TrAFT101_001669 (36617933); NAD-dependent protein deacetylase/lipoamidase sirtuin 4: TrAFT101_009957 (36613789); NAD-dependent protein deacetylase sirtuin 5: TrAFT101_001411 (36616059).
* NAD+ <=> Nicotinamide. NAD+ + Protein N6-acetyl-L-lysine + H2O <=> Nicotinamide + Protein lysine + O-Acetyl-ADP-ribose + H+ (R10634, EC 2.3.1.286). Catalysed by NAD-dependent protein deacetylase SIR2: TrAFT101_007762, TrAFT101_009789, TrAFT101_001669; NAD-dependent protein deacetylase/lipoamidase sirtuin 4: TrAFT101_009957; NAD-dependent protein deacetylase sirtuin 5: TrAFT101_001411.
* NAD+ <=> NADP+. NADPH + NAD+ + H+ <=> NADP+ + NADH + H+ (R13176, EC 7.1.1.1). Catalysed by proton-translocating NAD(P)+ transhydrogenase: TrAFT101_008310 (36608239).
* dGDP <=> dGTP. dGTP + Pyruvate <=> dGDP + Phosphoenolpyruvate (R01858, EC 2.7.1.40). Catalysed by pyruvate kinase: PKI1.
* dGDP <=> dGMP. ATP + dGMP <=> ADP + dGDP (R02090, EC 2.7.4.8). Catalysed by guanylate kinase: TrAFT101_003555.
* dCDP <=> dCMP. ATP + dCMP <=> ADP + dCDP (R01665, EC 2.7.4.14). Catalysed by UMP-CMP kinase: TrAFT101_002453, URA6.
* Links Enzyme N6-(lipoyl)lysine + 4-Methyl-2-oxopentanoate and [Dihydrolipoyllysine-residue (2-methylpropanoyl)transferase] S-(3-methylbutanoyl)dihydrolipoyllysine. 4-Methyl-2-oxopentanoate + Enzyme N6-(lipoyl)lysine <=> [Dihydrolipoyllysine-residue (2-methylpropanoyl)transferase] S-(3-methylbutanoyl)dihydrolipoyllysine + CO2 (R01702, EC 1.2.4.4). Catalysed by 2-oxoisovalerate dehydrogenase E1 component subunit alpha: TrAFT101_003346; 2-oxoisovalerate dehydrogenase E1 component subunit beta: TrAFT101_002620.
* 1,4-beta-D-Mannan <=> D-Mannose. 1,4-beta-D-Mannan + (n-1) H2O <=> n D-Mannose (R01332, EC 3.2.1.78). Catalysed by mannan endo-1,4-beta-mannosidase: MAN1 (36609479), TrAFT101_010997 (36619094).
* Formate <=> CO2. Formate + NAD+ <=> H+ + CO2 + NADH (R00519, EC 1.17.1.9). Catalysed by formate dehydrogenase: TrAFT101_008732 (36612035).
* Formate <=> Oxalate. Oxalate <=> Formate + CO2 (R00522, EC 4.1.1.2). Catalysed by oxalate decarboxylase: TrAFT101_002252 (36610129).
* Oxalate <=> Oxalyl-CoA. ATP + Oxalate + CoA <=> AMP + Diphosphate + Oxalyl-CoA (R01558, EC 6.2.1.8). Catalysed by oxalate---CoA ligase: TrAFT101_002348 (36607678), TrAFT101_011349 (36617442).
* Nitric oxide <=> Nitrous oxide. 2 Nitric oxide + NADH + H+ <=> Nitrous oxide + NAD+ + H2O (R02492, EC 1.7.1.14). Catalysed by fungal nitric oxide reductase: TrAFT101_002293 (36608038).
* Nitric oxide <=> Nitrous oxide. 2 Nitric oxide + NADPH + H+ <=> Nitrous oxide + NADP+ + H2O (R09446, EC 1.7.1.14). Catalysed by fungal nitric oxide reductase: TrAFT101_002293.
* Nitric oxide <=> Nitrous oxide. Nitric oxide + Azide <=> Nitrous oxide + Nitrogen (R09808, EC 1.7.1.14). Catalysed by fungal nitric oxide reductase: TrAFT101_002293.
* Nitric oxide <=> Nitrous oxide. Nitric oxide + Ammonia <=> Nitrous oxide + H2O (R09809, EC 1.7.1.14). Catalysed by fungal nitric oxide reductase: TrAFT101_002293.
* 4-Guanidinobutanamide <=> 4-Guanidinobutanoate. 4-Guanidinobutanamide + H2O <=> 4-Guanidinobutanoate + Ammonia (R03180, EC 3.5.1.4). Catalysed by amidase: TrAFT101_010617, TrAFT101_006733, TrAFT101_002180, TrAFT101_000651, TrAFT101_011517, TrAFT101_004691, TrAFT101_006559, TrAFT101_009309, TrAFT101_000359, TrAFT101_007083, TrAFT101_010821, TrAFT101_009314, TrAFT101_008387, TrAFT101_011030.
* D-Arginine <=> 5-Guanidino-2-oxopentanoate. D-Arginine + H2O + Oxygen <=> 5-Guanidino-2-oxopentanoate + Ammonia + Hydrogen peroxide (R02923, EC 1.4.3.3). Catalysed by D-amino-acid oxidase: TrAFT101_008000, TrAFT101_006285, TrAFT101_011424.
* Pyridoxal phosphate <=> Pyridoxamine phosphate. Pyridoxamine phosphate + H2O + Oxygen <=> Pyridoxal phosphate + Ammonia + Hydrogen peroxide (R00277, EC 1.4.3.5). Catalysed by pyridoxamine 5'-phosphate oxidase: TrAFT101_001138.
* Pyridoxamine phosphate <=> Pyridoxamine. ATP + Pyridoxamine <=> ADP + Pyridoxamine phosphate (R02493, EC 2.7.1.35). Catalysed by pyridoxine kinase: TrAFT101_007554.
* D-Gluconic acid <=> D-Glucono-1,5-lactone. D-Glucono-1,5-lactone + H2O <=> D-Gluconic acid (R01519, EC 3.1.1.17). Catalysed by gluconolactonase: TrAFT101_000145, TrAFT101_005563.
* D-Gluconic acid <=> 6-Phospho-D-gluconate. ATP + D-Gluconic acid <=> ADP + 6-Phospho-D-gluconate (R01737, EC 2.7.1.12). Catalysed by gluconokinase: TrAFT101_004365 (36607215), TrAFT101_007605 (36612457).
* 2-Dehydro-3-deoxy-D-gluconate <=> (4S)-4,6-Dihydroxy-2,5-dioxohexanoate. 2-Dehydro-3-deoxy-D-gluconate + NAD+ <=> (4S)-4,6-Dihydroxy-2,5-dioxohexanoate + NADH + H+ (R01542, EC 1.1.1.127). Catalysed by 2-dehydro-3-deoxy-D-gluconate 5-dehydrogenase: TrAFT101_000460 (36615756).
* O-Phospho-L-serine <=> L-Cysteine. O-Phospho-L-serine + Hydrogen sulfide <=> L-Cysteine + Orthophosphate (R07274, EC 2.5.1.47). Catalysed by cysteine synthase: CYS12, CYS17, TrAFT101_008111.
* Thiamine <=> 5-(2-Hydroxyethyl)-4-methylthiazole + 4-Amino-5-hydroxymethyl-2-methylpyrimidine. Thiamine + H2O <=> 4-Amino-5-hydroxymethyl-2-methylpyrimidine + 5-(2-Hydroxyethyl)-4-methylthiazole + H+ (R02133, EC 3.5.99.2). Catalysed by hydroxymethylpyrimidine/phosphomethylpyrimidine kinase / thiaminase: TrAFT101_011698.
* 4-Amino-5-aminomethyl-2-methylpyrimidine <=> 4-Amino-5-hydroxymethyl-2-methylpyrimidine. 4-Amino-5-aminomethyl-2-methylpyrimidine + H2O <=> 4-Amino-5-hydroxymethyl-2-methylpyrimidine + Ammonia (R09993, EC 3.5.99.2). Catalysed by hydroxymethylpyrimidine/phosphomethylpyrimidine kinase / thiaminase: TrAFT101_011698.
* Tryptamine <=> Indole-3-acetaldehyde. Tryptamine + H2O + Oxygen <=> Indole-3-acetaldehyde + Ammonia + Hydrogen peroxide (R02173, EC 1.4.3.4). Catalysed by monoamine oxidase: TrAFT101_008401, TrAFT101_002444, TrAFT101_007399.
* Androstenedione <=> 5alpha-Androstane-3,17-dione. 5alpha-Androstane-3,17-dione + NADP+ <=> Androstenedione + NADPH + H+ (R10242, EC 1.3.1.22). Catalysed by 3-oxo-5-alpha-steroid 4-dehydrogenase 1: TrAFT101_004757; 3-oxo-5-alpha-steroid 4-dehydrogenase 3 / polyprenol reductase: TrAFT101_004084.
* Estrone <=> Estradiol-17beta. Estradiol-17beta + NAD+ <=> Estrone + NADH + H+ (R02352, EC 1.1.1.62). Catalysed by 17beta-estradiol 17-dehydrogenase / very-long-chain 3-oxoacyl-CoA reductase: TrAFT101_009734 (36616420).
* Estriol <=> 16alpha-Hydroxyestrone. Estriol + NAD+ <=> 16alpha-Hydroxyestrone + NADH + H+ (R04681, EC 1.1.1.62). Catalysed by 17beta-estradiol 17-dehydrogenase / very-long-chain 3-oxoacyl-CoA reductase: TrAFT101_009734.
* Estriol <=> 16alpha-Hydroxyestrone. Estriol + NADP+ <=> 16alpha-Hydroxyestrone + NADPH + H+ (R04682, EC 1.1.1.62). Catalysed by 17beta-estradiol 17-dehydrogenase / very-long-chain 3-oxoacyl-CoA reductase: TrAFT101_009734.
* Estrone <=> Estradiol-17beta. Estradiol-17beta + NADP+ <=> Estrone + NADPH + H+ (R02353, EC 1.1.1.62). Catalysed by 17beta-estradiol 17-dehydrogenase / very-long-chain 3-oxoacyl-CoA reductase: TrAFT101_009734.
* dTTP <=> dTMP. dTTP + H2O <=> dTMP + Diphosphate (R11323, EC 3.6.1.-). Catalysed by nucleoside triphosphate pyrophosphatase: TrAFT101_005599.
* Thymidine <=> dTMP. dTMP + H2O <=> Thymidine + Orthophosphate (R01569, EC 3.1.3.89). Catalysed by 5'-deoxynucleotidase: TrAFT101_009728.
* Biotin <=> Biotinyl-5'-AMP. ATP + Biotin <=> Diphosphate + Biotinyl-5'-AMP (R01074, EC 6.3.4.10, 6.3.4.11, 6.3.4.15, 6.3.4.9). Catalysed by biotin---protein ligase: TrAFT101_002933 (36607621).
* Biotinyl-5'-AMP <=> Holo-[carboxylase]. Biotinyl-5'-AMP + Apo-[carboxylase] <=> AMP + Holo-[carboxylase] (R05145, EC 6.3.4.10, 6.3.4.11, 6.3.4.15, 6.3.4.9). Catalysed by biotin---protein ligase: TrAFT101_002933.
* (S)-Ureidoglycolate <=> Urea. (S)-Ureidoglycolate <=> Glyoxylate + Urea (R00776, EC 4.3.2.3). Catalysed by ureidoglycolate lyase: TrAFT101_007009 (90966788).
* Urea <=> HCO3-. Urea + 2 H2O <=> HCO3- + 2 Ammonia (R13420, EC 3.5.1.5). Catalysed by urease: URE1 (36617004).
* HCO3- <=> CO2. HCO3- + H+ <=> CO2 + H2O (R10092, EC 4.2.1.1). Catalysed by carbonic anhydrase: TrAFT101_011947 (36609155), TrAFT101_009367 (36609703), TrAFT101_008072 (36612390), TrAFT101_007752 (36612438), TrAFT101_009889 (36615007), TrAFT101_006748 (36616855), TrAFT101_002590 (36617826).
* ADP-glucose <=> D-Glucose 1-phosphate. ADP-glucose + H2O <=> AMP + D-Glucose 1-phosphate (R00951, EC 3.6.1.21). Catalysed by ADP-sugar diphosphatase: TrAFT101_010833 (36612688).
* Starch <=> alpha-D-Glucose. Starch + H2O <=> D-Glucose + Starch (R01790, EC 3.2.1.3). Catalysed by glucoamylase: GLA1, TrAFT101_000156.
* Starch <=> Dextrin. Starch <=> Dextrin + Maltose (R02112, EC 3.2.1.1). Catalysed by alpha-amylase: TrAFT101_000407 (36607513), TrAFT101_000128 (36610440).
* Maltodextrin <=> Maltose. Maltodextrin + H2O <=> Maltose (R11262, EC 3.2.1.1). Catalysed by alpha-amylase: TrAFT101_000407, TrAFT101_000128.
* Maltose <=> D-Glucose. Maltose + H2O <=> 2 D-Glucose (R00028, EC 3.2.1.20). Catalysed by alpha-glucosidase: TrAFT101_002379, TrAFT101_000605, TrAFT101_007143, TrAFT101_004623.
* 4a-Hydroxytetrahydrobiopterin <=> Dihydrobiopterin. 4a-Hydroxytetrahydrobiopterin <=> Dihydrobiopterin + H2O (R04734, EC 4.2.1.96). Catalysed by 4a-hydroxytetrahydrobiopterin dehydratase: TrAFT101_001111 (36607422).
* Tetrahydrobiopterin <=> 7,8-Dihydrobiopterin. Tetrahydrobiopterin + NADP+ <=> 7,8-Dihydrobiopterin + NADPH + H+ (R11765, EC 1.5.1.3). Catalysed by dihydrofolate reductase: TrAFT101_004112.
* Naringenin 7-O-beta-D-glucoside <=> Naringin. Naringin + H2O <=> Naringenin 7-O-beta-D-glucoside + beta-L-Rhamnose (R13064, EC 3.2.1.40). Catalysed by alpha-L-rhamnosidase: TrAFT101_009584, TrAFT101_006445.
* Naringenin <=> Naringenin 7-O-beta-D-glucoside. Naringenin 7-O-beta-D-glucoside + H2O <=> Naringenin + beta-D-Glucose (R13081, EC 3.2.1.21). Catalysed by beta-glucosidase: TrAFT101_003502, TrAFT101_008571, CEL3A, TrAFT101_000176, TrAFT101_010577, TrAFT101_002327, TrAFT101_000083, TrAFT101_001201, CEL3B, TrAFT101_004386, TrAFT101_002385, TrAFT101_006425.
* Tyramine <=> 4-Hydroxyphenylacetaldehyde. Tyramine + H2O + Oxygen <=> 4-Hydroxyphenylacetaldehyde + Ammonia + Hydrogen peroxide (R02382, EC 1.4.3.21, 1.4.3.4). Catalysed by monoamine oxidase: TrAFT101_008401, TrAFT101_002444, TrAFT101_007399; primary-amine oxidase: TrAFT101_009819, TrAFT101_000360, TrAFT101_006250.
* Very-long-chain acyl-CoA <=> Very-long-chain trans-2,3-dehydroacyl-CoA. Very-long-chain acyl-CoA + NADP+ <=> Very-long-chain trans-2,3-dehydroacyl-CoA + NADPH + H+ (R10828, EC 1.3.1.93). Catalysed by very-long-chain enoyl-CoA reductase: TrAFT101_005046 (36615099).
* 1,3-Diaminopropane <=> 3-Aminopropanal. 1,3-Diaminopropane + Oxygen + H2O <=> 3-Aminopropanal + Ammonia + Hydrogen peroxide (R03139, EC 1.4.3.21). Catalysed by primary-amine oxidase: TrAFT101_009819, TrAFT101_000360, TrAFT101_006250.
* (S)-4-Hydroxymandelonitrile <=> Dhurrin. Dhurrin + H2O <=> (S)-4-Hydroxymandelonitrile + beta-D-Glucose (R10035, EC 3.2.1.21). Catalysed by beta-glucosidase: TrAFT101_003163, TrAFT101_004028; beta-glucosidase: TrAFT101_003502, TrAFT101_008571, CEL3A, TrAFT101_000176, TrAFT101_010577, TrAFT101_002327, TrAFT101_000083, TrAFT101_001201, CEL3B, TrAFT101_004386, TrAFT101_002385, TrAFT101_006425.
* Sphinganine <=> Sphinganine 1-phosphate. ATP + Sphinganine <=> ADP + Sphinganine 1-phosphate (R02976, EC 2.7.1.91). Catalysed by sphingosine kinase: TrAFT101_006689.
* Sphinganine 1-phosphate <=> Ethanolamine phosphate. Sphinganine 1-phosphate <=> Ethanolamine phosphate + Hexadecanal (R02464, EC 4.1.2.27). Catalysed by sphinganine-1-phosphate aldolase: TrAFT101_010965.
* Sphinganine <=> Dihydroceramide. Dihydroceramide + H2O <=> Fatty acid + Sphinganine (R06518, EC 3.5.1.23). Catalysed by dihydroceramidase: TrAFT101_007755 (36610957), TrAFT101_011193 (36614789), TrAFT101_007474 (36616813); neutral ceramidase: TrAFT101_002655, TrAFT101_006899.
* Dihydroceramide <=> Phytoceramide. Dihydroceramide + 2 Ferrocytochrome b5 + Oxygen + 2 H+ <=> Phytoceramide + 2 Ferricytochrome b5 + H2O (R06526, EC 1.14.18.5). Catalysed by sphinganine C4-monooxygenase: TrAFT101_011474 (36609094).
* Sphinganine <=> Sphinganine 1-phosphate. Sphinganine 1-phosphate + H2O <=> Sphinganine + Orthophosphate (R06520, EC 3.1.3.4, 3.1.3.-). Catalysed by dihydrosphingosine 1-phosphate phosphatase: TrAFT101_003563 (36618813).
* Sphinganine <=> Phytosphingosine. Sphinganine + 2 Ferrocytochrome b5 + Oxygen + 2 H+ <=> Phytosphingosine + 2 Ferricytochrome b5 + H2O (R06525, EC 1.14.18.5). Catalysed by sphinganine C4-monooxygenase: TrAFT101_011474.
* Phytosphingosine <=> Phytoceramide. C26-CoA + Phytosphingosine <=> CoA + Phytoceramide (R06527, EC 2.3.1.297). Catalysed by very-long-chain ceramide synthase: TrAFT101_004506, TrAFT101_004505, TrAFT101_009825, TrAFT101_009982.
* Phytosphingosine <=> Phytoceramide. Phytoceramide + H2O <=> Fatty acid + Phytosphingosine (R06528, EC 3.5.1.23). Catalysed by neutral ceramidase: TrAFT101_002655, TrAFT101_006899.
* N-Acylsphingosine <=> Sphingomyelin. Sphingomyelin + H2O <=> N-Acylsphingosine + Choline phosphate (R02541, EC 3.1.4.12). Catalysed by sphingomyelin phosphodiesterase: TrAFT101_009480 (36608332), TrAFT101_008587 (36614939); sphingomyelin phosphodiesterase 2: TrAFT101_007550 (36616795).
* Reduced FMN <=> Prenylated FMNH2. Dimethylallyl phosphate + Reduced FMN <=> Prenylated FMNH2 + Orthophosphate (R11225, EC 2.5.1.129). Catalysed by flavin prenyltransferase: PAD1.
* S-(Hydroxymethyl)glutathione <=> S-Formylglutathione. S-(Hydroxymethyl)glutathione + NAD+ <=> S-Formylglutathione + NADH + H+ (R06983, EC 1.1.1.284). Catalysed by S-(hydroxymethyl)glutathione dehydrogenase / alcohol dehydrogenase: FDH1_1, FDH1_2.
* S-Formylglutathione <=> Formate. S-Formylglutathione + H2O <=> Formate + Glutathione (R00527, EC 3.1.2.12). Catalysed by S-formylglutathione hydrolase: TrAFT101_000030 (36613025), TrAFT101_004318 (36614038).
* Molybdoenzyme molybdenum cofactor <=> Thio-molybdenum cofactor. Molybdoenzyme molybdenum cofactor + L-Cysteine + Reduced acceptor + H+ <=> Thio-molybdenum cofactor + L-Alanine + H2O + Acceptor (R11583, EC 2.8.1.9). Catalysed by molybdenum cofactor sulfurtransferase: TrAFT101_003387 (36607365).
* Dopamine <=> 3,4-Dihydroxyphenylacetaldehyde. Dopamine + H2O + Oxygen <=> 3,4-Dihydroxyphenylacetaldehyde + Ammonia + Hydrogen peroxide (R04300, EC 1.4.3.21, 1.4.3.4). Catalysed by monoamine oxidase: TrAFT101_008401, TrAFT101_002444, TrAFT101_007399; primary-amine oxidase: TrAFT101_009819, TrAFT101_000360, TrAFT101_006250.
* Dopamine <=> 3-Methoxytyramine. S-Adenosyl-L-methionine + Dopamine <=> S-Adenosyl-L-homocysteine + 3-Methoxytyramine (R04301, EC 2.1.1.6). Catalysed by catechol O-methyltransferase: TrAFT101_008255 (36610182), TrAFT101_009402 (36613938), TrAFT101_004165 (36615588).
* 3-Methoxytyramine <=> 3-Methoxy-4-hydroxyphenylacetaldehyde. 3-Methoxytyramine + H2O + Oxygen <=> 3-Methoxy-4-hydroxyphenylacetaldehyde + Hydrogen peroxide + Ammonia (R04890, EC 1.4.3.4). Catalysed by monoamine oxidase: TrAFT101_008401, TrAFT101_002444, TrAFT101_007399.
* Homovanillate <=> 3,4-Dihydroxyphenylacetate. S-Adenosyl-L-methionine + 3,4-Dihydroxyphenylacetate <=> S-Adenosyl-L-homocysteine + Homovanillate (R03304, EC 2.1.1.6). Catalysed by catechol O-methyltransferase: TrAFT101_008255, TrAFT101_009402, TrAFT101_004165.
* 5-Oxoproline <=> L-Glutamate. ATP + 5-Oxoproline + 2 H2O <=> ADP + Orthophosphate + L-Glutamate (R00251, EC 3.5.2.9). Catalysed by 5-oxoprolinase (ATP-hydrolysing): TrAFT101_006969 (36610342), TrAFT101_009896 (36616395).
* Propanoate <=> Propanoyl-CoA. ATP + Propanoate + CoA <=> AMP + Diphosphate + Propanoyl-CoA (R00925, EC 6.2.1.1, 6.2.1.17). Catalysed by acetyl-CoA synthetase: ACU5, TrAFT101_011427; propionyl-CoA synthetase: TrAFT101_006877 (36616876).
* Propanoate <=> Propanoyl phosphate. ATP + Propanoate <=> ADP + Propanoyl phosphate (R01353, EC 2.7.2.1). Catalysed by acetate kinase: TrAFT101_003415.
* D-Tagatose 6-phosphate <=> D-Tagatose 1,6-bisphosphate. D-Tagatose 6-phosphate + ATP <=> D-Tagatose 1,6-bisphosphate + ADP (R03236, EC 2.7.1.11). Catalysed by 6-phosphofructokinase 1: TrAFT101_009931.
* D-Tagatose 6-phosphate <=> D-Tagatose 1,6-bisphosphate. CTP + D-Tagatose 6-phosphate <=> CDP + D-Tagatose 1,6-bisphosphate (R03237, EC 2.7.1.11). Catalysed by 6-phosphofructokinase 1: TrAFT101_009931.
* D-Tagatose 6-phosphate <=> D-Tagatose 1,6-bisphosphate. UTP + D-Tagatose 6-phosphate <=> UDP + D-Tagatose 1,6-bisphosphate (R03238, EC 2.7.1.11). Catalysed by 6-phosphofructokinase 1: TrAFT101_009931.
* D-Tagatose 6-phosphate <=> D-Tagatose 1,6-bisphosphate. ITP + D-Tagatose 6-phosphate <=> IDP + D-Tagatose 1,6-bisphosphate (R03239, EC 2.7.1.11). Catalysed by 6-phosphofructokinase 1: TrAFT101_009931.
* myo-Inositol 4-phosphate <=> myo-Inositol. myo-Inositol 4-phosphate + H2O <=> myo-Inositol + Orthophosphate (R01186, EC 3.1.3.25). Catalysed by myo-inositol-1(or 4)-monophosphatase: TrAFT101_001374.
* D-myo-Inositol 1,4,5-trisphosphate <=> 1D-myo-Inositol 1,4,5,6-tetrakisphosphate. ATP + D-myo-Inositol 1,4,5-trisphosphate <=> ADP + 1D-myo-Inositol 1,4,5,6-tetrakisphosphate (R05800, EC 2.7.1.151). Catalysed by inositol-polyphosphate multikinase: TrAFT101_009662.
* 1D-myo-Inositol 1,4,5,6-tetrakisphosphate <=> 1D-myo-Inositol 1,3,4,5,6-pentakisphosphate. ATP + 1D-myo-Inositol 1,4,5,6-tetrakisphosphate <=> ADP + 1D-myo-Inositol 1,3,4,5,6-pentakisphosphate (R05801, EC 2.7.1.151). Catalysed by inositol-polyphosphate multikinase: TrAFT101_009662.
* 4-Aminobutyraldehyde <=> 4-Aminobutanoate. 4-Aminobutyraldehyde + NADP+ + H2O <=> 4-Aminobutanoate + NADPH + H+ (R01986, EC 1.2.1.3). Catalysed by aldehyde dehydrogenase (NAD+): TrAFT101_004281, CLAH10, TrAFT101_010791, TrAFT101_011752, TrAFT101_010722, TrAFT101_009449, TrAFT101_010820.
* 4-Aminobutyraldehyde <=> 4-Aminobutanoate. 4-Aminobutyraldehyde + NAD+ + H2O <=> 4-Aminobutanoate + NADH + H+ (R02549, EC 1.2.1.3). Catalysed by aldehyde dehydrogenase (NAD+): TrAFT101_004281, CLAH10, TrAFT101_010791, TrAFT101_011752, TrAFT101_010722, TrAFT101_009449, TrAFT101_010820.
* N-Methylputrescine <=> 1-Methylpyrrolinium. N-Methylputrescine + Oxygen + H+ <=> 1-Methylpyrrolinium + Hydrogen peroxide + Ammonia (R04027, EC 1.4.3.21). Catalysed by primary-amine oxidase: TrAFT101_009819, TrAFT101_000360, TrAFT101_006250.
* Spermidine <=> 1,3-Diaminopropane + 4-Aminobutyraldehyde. Spermidine + Oxygen + H2O <=> 1,3-Diaminopropane + 4-Aminobutyraldehyde + Hydrogen peroxide (R01914, EC 1.5.3.14). Catalysed by polyamine oxidase: TrAFT101_004755.
* 5-Hydroxy-L-tryptophan <=> 5-Hydroxy-N-formylkynurenine. 5-Hydroxy-L-tryptophan + Oxygen <=> 5-Hydroxy-N-formylkynurenine (R02702, EC 1.13.11.52). Catalysed by indoleamine 2,3-dioxygenase: TrAFT101_006002, TrAFT101_006863, TrAFT101_002497.
* L-Noradrenaline <=> 3,4-Dihydroxymandelaldehyde. L-Noradrenaline + H2O + Oxygen <=> 3,4-Dihydroxymandelaldehyde + Ammonia + Hydrogen peroxide (R02532, EC 1.4.3.4). Catalysed by monoamine oxidase: TrAFT101_008401, TrAFT101_002444, TrAFT101_007399.
* 3,4-Dihydroxymandelaldehyde <=> L-Adrenaline. L-Adrenaline + H2O + Oxygen <=> 3,4-Dihydroxymandelaldehyde + Methylamine + Hydrogen peroxide (R02919, EC 1.4.3.4). Catalysed by monoamine oxidase: TrAFT101_008401, TrAFT101_002444, TrAFT101_007399.
